1056 (emmaatlls/git_repository_emma): Membrane Lipid Metabolism
Organism: an organism or community that the file does not name
56 reactions and 35 genes.
The model file names no subsystems; reactions are grouped by the subsystem or pathway that their identifiers have in BiGG, VMH, KEGG or MetaCyc, so a group may be only a fragment of its pathway.

reaction | equation | compartment | EC | gene rule | PMID
ACOAD8f: Acyl-CoA dehydrogenase (octadecanoyl-CoA) | FAD + Stearoyl-CoA (n-C18:0CoA) <=> FADH2 + Trans-Octadec-2-enoyl-CoA | cytosol | - | LGNGDG_00132 or LGNGDG_01227 or LGNGDG_01897 or LGNGDG_04249 or LGNGDG_04441 | -
CTECOAI8: 3-cis-2-trans-enoyl-CoA isomerase | Octadecenoyl-CoA (n-C18:1CoA) <=> Trans-Octadec-2-enoyl-CoA | cytosol | 5.3.3.8 | LGNGDG_02679 or LGNGDG_04252 or LGNGDG_04646 or LGNGDG_04672 or LGNGDG_04789 | -
ECOAH8: 3-hydroxyacyl-CoA dehydratase (3-hydroxyoctadecanoyl-CoA) | (S)-3-Hydroxyoctadecanoyl-CoA <=> H2O + Trans-Octadec-2-enoyl-CoA | cytosol | 4.2.1.134, 4.2.1.17 | LGNGDG_02544 or LGNGDG_02679 or LGNGDG_04252 or LGNGDG_04646 or LGNGDG_04672 or LGNGDG_04789 | -
CTECOAI6: 3-cis-2-trans-enoyl-CoA isomerase | Tetradecenoyl-CoA (n-C14:1CoA) <=> Trans-Tetradec-2-enoyl-CoA | cytosol | 5.3.3.8 | LGNGDG_02679 or LGNGDG_04252 or LGNGDG_04646 or LGNGDG_04672 or LGNGDG_04789 | -
ACOAD6f: Acyl-CoA dehydrogenase (tetradecanoyl-CoA) | FAD + Tetradecanoyl-CoA (n-C14:0CoA) <=> FADH2 + Trans-Tetradec-2-enoyl-CoA | cytosol | 1.3.3.6, 1.3.8.7, 1.3.8.8, 1.3.8.9, 1.3.99.-, 1.3.99.3 | LGNGDG_00132 or LGNGDG_00166 or LGNGDG_01897 or LGNGDG_04249 or LGNGDG_04441 or LGNGDG_04675 or LGNGDG_04792 | -
ECOAH6: 3-hydroxyacyl-CoA dehydratase (3-hydroxytetradecanoyl-CoA) | (S)-3-Hydroxytetradecanoyl-CoA <=> H2O + Trans-Tetradec-2-enoyl-CoA | cytosol | 4.2.1.17, 4.2.1.74 | LGNGDG_02544 or LGNGDG_02679 or LGNGDG_04252 or LGNGDG_04646 or LGNGDG_04672 or LGNGDG_04789 | -
CTECOAI7: 3-cis-2-trans-enoyl-CoA isomerase | Hexadecenoyl-CoA (n-C16:1CoA) <=> Trans-Hexadec-2-enoyl-CoA | cytosol | 5.3.3.8 | LGNGDG_02679 or LGNGDG_04252 or LGNGDG_04646 or LGNGDG_04672 or LGNGDG_04789 | -
ACOAD7f: Acyl-CoA dehydrogenase (hexadecanoyl-CoA) | FAD + Palmitoyl-CoA (n-C16:0CoA) <=> FADH2 + Trans-Hexadec-2-enoyl-CoA | cytosol | 1.3.3.6, 1.3.8.7, 1.3.8.8, 1.3.8.9, 1.3.99.-, 1.3.99.3 | LGNGDG_00132 or LGNGDG_01227 or LGNGDG_01897 or LGNGDG_04249 or LGNGDG_04441 | -
ECOAH7: 3-hydroxyacyl-CoA dehydratase (3-hydroxyhexadecanoyl-CoA) | (S)-3-Hydroxyhexadecanoyl-CoA <=> H2O + Trans-Hexadec-2-enoyl-CoA | cytosol | 4.2.1.17, 4.2.1.74 | LGNGDG_02544 or LGNGDG_02679 or LGNGDG_04252 or LGNGDG_04646 or LGNGDG_04672 or LGNGDG_04789 | -
ACACT10: 3-ketoacyl-CoA thiolase | 3-Oxododecanoyl-CoA + CoA => Acetyl-CoA + Decanoyl-CoA (n-C10:0CoA) | cytosol | - | LGNGDG_02490 | -
ACACT1r: Acetyl-CoA C-acetyltransferase | 2 Acetyl-CoA <=> Acetoacetyl-CoA + CoA | cytosol | 2.3.1.9 | LGNGDG_00130 or LGNGDG_00171 or LGNGDG_00460 or LGNGDG_01224 or LGNGDG_02253 or LGNGDG_02490 or LGNGDG_02660 or LGNGDG_03934 | -
HACD1: 3-hydroxyacyl-CoA dehydrogenase (acetoacetyl-CoA) | Acetoacetyl-CoA + H+ + NADH <=> (S)-3-Hydroxybutanoyl-CoA + NAD+ | cytosol | 1.1.1.35 | LGNGDG_02630 or LGNGDG_04989 | -
ECOAH1: 3-hydroxyacyl-CoA dehydratase (3-hydroxybutanoyl-CoA) | (S)-3-Hydroxybutanoyl-CoA <=> Crotonoyl-CoA + H2O | cytosol | 4.2.1.150, 4.2.1.17, 4.2.1.55 | LGNGDG_02544 or LGNGDG_02679 or LGNGDG_04252 or LGNGDG_04646 or LGNGDG_04672 or LGNGDG_04789 | -
ACOAD1fr: Acyl-CoA dehydrogenase (butanoyl-CoA) | Crotonoyl-CoA + FADH2 => Butanoyl-CoA + FAD | cytosol | - | LGNGDG_04249 | -
ACACT2r: Acetyl-CoA C-acyltransferase (butanoyl-CoA) (r) | Acetyl-CoA + Butanoyl-CoA <=> 3-Oxohexanoyl-CoA + CoA | cytosol | 2.3.1.16, 2.3.1.9 | LGNGDG_00171 or LGNGDG_01224 | -
ACACT11: 3-ketoacyl-CoA thiolase | 3-Oxohexanoyl-CoA + CoA => Acetyl-CoA + Butanoyl-CoA | cytosol | - | LGNGDG_02490 | -
ACACT3r: Acetyl-CoA C-acyltransferase (hexanoyl-CoA) (r) | Acetyl-CoA + Hexanoyl-CoA (n-C6:0CoA) <=> 3-Oxooctanoyl-CoA + CoA | cytosol | 2.3.1.9 | LGNGDG_00171 or LGNGDG_01224 | -
ACACT8: 3-ketoacyl-CoA thiolase | 3-Oxooctanoyl-CoA + CoA => Acetyl-CoA + Hexanoyl-CoA (n-C6:0CoA) | cytosol | - | LGNGDG_02490 | -
ACACT4r: Acetyl-CoA C-acyltransferase (octanoyl-CoA) (r) | Acetyl-CoA + Octanoyl-CoA (n-C8:0CoA) <=> 3-Oxodecanoyl-CoA + CoA | cytosol | 2.3.1.16, 2.3.1.9 | LGNGDG_00171 or LGNGDG_01224 | -
ACACT13: 3-ketoacyl-CoA thiolase | 3-Oxodecanoyl-CoA + CoA => Acetyl-CoA + Octanoyl-CoA (n-C8:0CoA) | cytosol | - | LGNGDG_02490 | -
ACACT5r: Acetyl-CoA C-acyltransferase (decanoyl-CoA) (r) | Acetyl-CoA + Decanoyl-CoA (n-C10:0CoA) <=> 3-Oxododecanoyl-CoA + CoA | cytosol | 2.3.1.9 | LGNGDG_00171 or LGNGDG_01224 | -
HACD5: 3-hydroxyacyl-CoA dehydrogenase (3-oxododecanoyl-CoA) | 3-Oxododecanoyl-CoA + H+ + NADH <=> (S)-3-Hydroxydodecanoyl-CoA + NAD+ | cytosol | 1.1.1.211, 1.1.1.35 | LGNGDG_01225 or LGNGDG_04989 | -
ECOAH5: 3-hydroxyacyl-CoA dehydratase (3-hydroxydodecanoyl-CoA) | (S)-3-Hydroxydodecanoyl-CoA <=> Trans-Dodec-2-enoyl-CoA + H2O | cytosol | 4.2.1.17, 4.2.1.74 | LGNGDG_02544 or LGNGDG_02679 or LGNGDG_04252 or LGNGDG_04646 or LGNGDG_04672 or LGNGDG_04789 | -
ACOAD5f: Acyl-CoA dehydrogenase (dodecanoyl-CoA) | Dodecanoyl-CoA (n-C12:0CoA) + FAD <=> Trans-Dodec-2-enoyl-CoA + FADH2 | cytosol | 1.3.3.6, 1.3.8.7, 1.3.8.8, 1.3.99.-, 1.3.99.3 | LGNGDG_00132 or LGNGDG_00166 or LGNGDG_01897 or LGNGDG_04249 or LGNGDG_04441 or LGNGDG_04675 or LGNGDG_04792 | -
HACD5i: 3-hydroxyacyl-CoA dehydrogenase (3-oxododecanoyl-CoA) | (S)-3-Hydroxydodecanoyl-CoA + NAD+ => 3-Oxododecanoyl-CoA + H+ + NADH | cytosol | 1.1.1.211, 1.1.1.35 | LGNGDG_00532 | -
ACACT6r: Acetyl-CoA C-acyltransferase (dodecanoyl-CoA) (r) | Acetyl-CoA + Dodecanoyl-CoA (n-C12:0CoA) <=> 3-Oxotetradecanoyl-CoA + CoA | cytosol | 2.3.1.16, 2.3.1.9 | LGNGDG_00171 | -
ACACT9: 3-ketoacyl-CoA thiolase | 3-Oxotetradecanoyl-CoA + CoA => Acetyl-CoA + Dodecanoyl-CoA (n-C12:0CoA) | cytosol | - | LGNGDG_02490 | -
ACACT7r: Acetyl-CoA C-acyltransferase (tetradecanoyl-CoA) (r) | Acetyl-CoA + Tetradecanoyl-CoA (n-C14:0CoA) <=> 3-Oxohexadecanoyl-CoA + CoA | cytosol | 2.3.1.155, 2.3.1.16, 2.3.1.9 | LGNGDG_00171 or LGNGDG_01224 | -
ACACT12: 3-ketoacyl-CoA thiolase | 3-Oxohexadecanoyl-CoA + CoA => Acetyl-CoA + Tetradecanoyl-CoA (n-C14:0CoA) | cytosol | - | LGNGDG_02490 | -
ACACT8r: Acetyl-CoA acyltransferase (hexadecanoyl-CoA), (r) | 3-Oxooctadecanoyl-CoA + CoA <=> Acetyl-CoA + Palmitoyl-CoA (n-C16:0CoA) | cytosol | - | LGNGDG_00171 or LGNGDG_02490 | -
ACCOAC: Acetyl-CoA carboxylase | Acetyl-CoA + ATP + Bicarbonate => ADP + H+ + Malonyl CoA + Phosphate | cytosol | 6.4.1.2 | LGNGDG_01580 or LGNGDG_02503 or (LGNGDG_01580 and LGNGDG_05001) or (LGNGDG_01129 and LGNGDG_01130 and LGNGDG_05001) or (LGNGDG_01129 and LGNGDG_03218 and LGNGDG_05001) or (LGNGDG_01129 and LGNGDG_01130 and LGNGDG_03218 and LGNGDG_05001) | -
ACOXT: Acetyl-CoA:oxalate CoA-transferase | Acetyl-CoA + Oxalate <=> Acetate + Oxalyl-CoA | cytosol | - | LGNGDG_01870 | -
VCACT: Acetyl-CoA C-acyltransferase (3-oxovaleryl-CoA) | Acetyl-CoA + Propanoyl-CoA <=> 3-Ocopentanoyl-CoA + CoA | cytosol | - | LGNGDG_00171 or LGNGDG_02490 | -
HVCD: 3-hydroxyacyl-CoA dehydrogenase (3-hydroxyacyl-CoA dehydrogenase (3-oxovaleryl-CoA)) | 3-Ocopentanoyl-CoA + H+ + NADH <=> 3-Hydroxypentoyl-CoA + NAD+ | cytosol | - | LGNGDG_00532 or LGNGDG_04989 | -
VECOAH: 3-hydroxyacyl-CoA dehydratase (3-hydroxypentanoyl-CoA) | 3-Hydroxypentoyl-CoA <=> H2O + Pent-2-enoyl-CoA | cytosol | - | LGNGDG_02544 or LGNGDG_02679 or LGNGDG_04252 or LGNGDG_04646 or LGNGDG_04672 or LGNGDG_04789 | -
HACD7: 3-hydroxyacyl-CoA dehydrogenase (3-oxohexadecanoyl-CoA) | 3-Oxohexadecanoyl-CoA + H+ + NADH <=> (S)-3-Hydroxyhexadecanoyl-CoA + NAD+ | cytosol | 1.1.1.211, 1.1.1.35 | LGNGDG_01225 or LGNGDG_04989 | -
HACD7i: 3-hydroxyacyl-CoA dehydrogenase (3-oxohexadecanoyl-CoA) | (S)-3-Hydroxyhexadecanoyl-CoA + NAD+ => 3-Oxohexadecanoyl-CoA + H+ + NADH | cytosol | 1.1.1.211, 1.1.1.35 | LGNGDG_00532 | -
HACD6: 3-hydroxyacyl-CoA dehydrogenase (3-oxotetradecanoyl-CoA) | 3-Oxotetradecanoyl-CoA + H+ + NADH <=> (S)-3-Hydroxytetradecanoyl-CoA + NAD+ | cytosol | 1.1.1.211, 1.1.1.35 | LGNGDG_01225 or LGNGDG_04989 | -
HACD6i: 3-hydroxyacyl-CoA dehydrogenase (3-oxotetradecanoyl-CoA) | (S)-3-Hydroxytetradecanoyl-CoA + NAD+ => 3-Oxotetradecanoyl-CoA + H+ + NADH | cytosol | 1.1.1.211, 1.1.1.35 | LGNGDG_00532 | -
ACOAD3f: Acyl-CoA dehydrogenase (octanoyl-CoA) | FAD + Octanoyl-CoA (n-C8:0CoA) <=> FADH2 + Trans-Oct-2-enoyl-CoA | cytosol | 1.3.3.6, 1.3.8.7, 1.3.8.8, 1.3.99.-, 1.3.99.3 | LGNGDG_00132 or LGNGDG_00166 or LGNGDG_01897 or LGNGDG_04249 or LGNGDG_04441 or LGNGDG_04675 | -
ECOAH3: 3-hydroxyacyl-CoA dehydratase (3-hydroxyoctanoyl-CoA) | (S)-3-Hydroxyoctanoyl-CoA <=> H2O + Trans-Oct-2-enoyl-CoA | cytosol | 4.2.1.17, 4.2.1.74 | LGNGDG_02544 or LGNGDG_02679 or LGNGDG_04252 or LGNGDG_04646 or LGNGDG_04672 or LGNGDG_04789 | -
HACD4: 3-hydroxyacyl-CoA dehydrogenase (3-oxodecanoyl-CoA) | 3-Oxodecanoyl-CoA + H+ + NADH <=> (S)-3-Hydroxydecanoyl-CoA + NAD+ | cytosol | 1.1.1.211, 1.1.1.35 | LGNGDG_01225 or LGNGDG_04989 | -
ECOAH4: 3-hydroxyacyl-CoA dehydratase (3-hydroxydecanoyl-CoA) | (S)-3-Hydroxydecanoyl-CoA <=> Trans-Dec-2-enoyl-CoA + H2O | cytosol | 4.2.1.17, 4.2.1.74 | LGNGDG_02544 or LGNGDG_02679 or LGNGDG_04252 or LGNGDG_04646 or LGNGDG_04672 or LGNGDG_04789 | -
ACOAD4f: Acyl-CoA dehydrogenase (decanoyl-CoA) | Decanoyl-CoA (n-C10:0CoA) + FAD <=> Trans-Dec-2-enoyl-CoA + FADH2 | cytosol | 1.3.99.3 | LGNGDG_00132 or LGNGDG_00166 or LGNGDG_01897 or LGNGDG_04249 or LGNGDG_04441 or LGNGDG_04675 or LGNGDG_04792 | -
HACD4i: 3-hydroxyacyl-CoA dehydrogenase (3-oxodecanoyl-CoA) | (S)-3-Hydroxydecanoyl-CoA + NAD+ => 3-Oxodecanoyl-CoA + H+ + NADH | cytosol | 1.1.1.211, 1.1.1.35 | LGNGDG_00532 | -
ACOAD2f: Acyl-CoA dehydrogenase (hexanoyl-CoA) | FAD + Hexanoyl-CoA (n-C6:0CoA) <=> FADH2 + Trans-Hex-2-enoyl-CoA | cytosol | 1.3.99.3 | LGNGDG_00132 or LGNGDG_00166 or LGNGDG_01897 or LGNGDG_02491 or LGNGDG_04249 or LGNGDG_04441 or LGNGDG_04675 | -
ECOAH2: 3-hydroxyacyl-CoA dehydratase (3-hydroxyhexanoyl-CoA) | (S)-3-Hydroxyhexanoyl-CoA <=> H2O + Trans-Hex-2-enoyl-CoA | cytosol | 4.2.1.17, 4.2.1.74 | LGNGDG_02544 or LGNGDG_02679 or LGNGDG_04252 or LGNGDG_04646 or LGNGDG_04672 or LGNGDG_04789 | -
HACD3: 3-hydroxyacyl-CoA dehydrogenase (3-oxooctanoyl-CoA) | 3-Oxooctanoyl-CoA + H+ + NADH <=> (S)-3-Hydroxyoctanoyl-CoA + NAD+ | cytosol | 1.1.1.211, 1.1.1.35 | LGNGDG_01225 or LGNGDG_04989 | -
HACD3i: 3-hydroxyacyl-CoA dehydrogenase (3-oxooctanoyl-CoA) | (S)-3-Hydroxyoctanoyl-CoA + NAD+ => 3-Oxooctanoyl-CoA + H+ + NADH | cytosol | 1.1.1.211, 1.1.1.35 | LGNGDG_00532 | -
ACOAD1f: Acyl-CoA dehydrogenase (butanoyl-CoA) | Butanoyl-CoA + FAD => Crotonoyl-CoA + FADH2 | cytosol | 1.3.3.6, 1.3.8.1, 1.3.8.7, 1.3.99.-, 1.3.99.3 | LGNGDG_00132 or LGNGDG_01897 or LGNGDG_02491 or LGNGDG_04249 or LGNGDG_04441 | -
HACD2: 3-hydroxyacyl-CoA dehydrogenase (3-oxohexanoyl-CoA) | 3-Oxohexanoyl-CoA + H+ + NADH <=> (S)-3-Hydroxyhexanoyl-CoA + NAD+ | cytosol | 1.1.1.211, 1.1.1.35 | LGNGDG_01225 or LGNGDG_04989 | -
HACD2i: 3-hydroxyacyl-CoA dehydrogenase (3-oxohexanoyl-CoA) | (S)-3-Hydroxyhexanoyl-CoA + NAD+ => 3-Oxohexanoyl-CoA + H+ + NADH | cytosol | 1.1.1.211, 1.1.1.35 | LGNGDG_00532 | -
HACD1i: 3-hydroxyacyl-CoA dehydrogenase (acetoacetyl-CoA) | (S)-3-Hydroxybutanoyl-CoA + NAD+ => Acetoacetyl-CoA + H+ + NADH | cytosol | 1.1.1.35 | LGNGDG_00532 or LGNGDG_01444 | -
KAT1: 3-ketoacyl-CoA thiolase | Acetoacetyl-CoA + CoA => 2 Acetyl-CoA | cytosol | 2.3.1.9 | LGNGDG_02490 | -
HACD8: 3-hydroxyacyl-CoA dehydrogenase (3-oxooctadecanoyl-CoA), peroxisomal | 3-Oxooctadecanoyl-CoA + H+ + NADH <=> (S)-3-Hydroxyoctadecanoyl-CoA + NAD+ | cytosol | 1.1.1.35 | LGNGDG_04989 | -
HACD8i: 3-hydroxyacyl-CoA dehydrogenase (3-oxooctadecanoyl-CoA) | (S)-3-Hydroxyoctadecanoyl-CoA + NAD+ => 3-Oxooctadecanoyl-CoA + H+ + NADH | cytosol | 1.1.1.35 | LGNGDG_02544 | -